Galactose metabolism in Lactiplantibacillus plantarum
Subsystem of Lactobacillus plantarum strain I08 (Tjmoutinho/Lactobacillus), a genome-scale metabolic model of Lactiplantibacillus plantarum. It holds 16 reactions and 21 genes.
The model file names no subsystems; reactions are grouped by the subsystem or pathway that their identifiers have in BiGG, VMH, KEGG or MetaCyc, so a group may be only a fragment of its pathway.

reaction | equation | compartment | EC | gene rule | PMID
rxn00214_c: UDPglucose 4-epimerase | UDP-glucose <-> UDP-galactose | cytosol | 5.1.3.2 | 1590_._340_._peg_._1377 or 1590_._340_._peg_._2863 or 1590_._340_._peg_._83 or 1590_._340_._peg_._940 | -
rxn00358_c: UDP-D-galactopyranose furanomutase | UDP-galactose <-> UDP-D-galacto-1,4-furanose | cytosol | 5.4.99.9 | 1590_._340_._peg_._2385 or 1590_._340_._peg_._2893 or 1590_._340_._peg_._2894 | -
rxn00355_c: UTP:alpha-D-galactose-1-phosphate uridylyltransferase | UTP + D-Galactose 1-phosphate <-> PPi + UDP-galactose | cytosol | 2.7.7.10 | 1590_._340_._peg_._789 or 1590_._340_._peg_._82 | -
rxn02318_c: D-Galactose 6-phosphate ketol-isomerase | 6-Phospho-D-galactose <-> D-Tagatose 6-phosphate | cytosol | 5.3.1.26 | 1590_._340_._peg_._138 | -
rxn02316_c: UTP:D-Tagatose 6-phosphate 1-phosphotransferase | UTP + D-Tagatose 6-phosphate <-> UDP + H+ + D-Tagatose 1,6-biphosphate | cytosol | 2.7.1.11 | 1590_._340_._peg_._1547 or 1590_._340_._peg_._1650 | -
rxn02315_c: CTP:D-Tagatose 6-phosphate 1-phosphotransferase | CTP + D-Tagatose 6-phosphate <-> H+ + CDP + D-Tagatose 1,6-biphosphate | cytosol | 2.7.1.11 | 1590_._340_._peg_._1547 or 1590_._340_._peg_._1650 | -
rxn02314_c: ATP:D-tagatose-6-phosphate 1-phosphotransferase | ATP + D-Tagatose 6-phosphate <-> ADP + H+ + D-Tagatose 1,6-biphosphate | cytosol | 2.7.1.11, 2.7.1.144, 2.7.1.56 | 1590_._340_._peg_._1368 or 1590_._340_._peg_._1148 or (1590_._340_._peg_._1547 or 1590_._340_._peg_._1650) or 1590_._340_._peg_._84 | -
rxn02317_c: ITP:D-Tagatose 6-phosphate 1-phosphotransferase | ITP + D-Tagatose 6-phosphate <-> H+ + IDP + D-Tagatose 1,6-biphosphate | cytosol | 2.7.1.11 | 1590_._340_._peg_._1547 or 1590_._340_._peg_._1650 | -
rxn03856_c: Galactitol-1-phosphate:NAD oxidoreductase | NAD + Galactitol 1-phosphate <-> NADH + H+ + D-Tagatose 6-phosphate | cytosol | 1.1.1.-, 1.1.1.251 | 1590_._340_._peg_._129 or 1590_._340_._peg_._129 | -
rxn02596_c: a-galactosidase (stachyose) | H2O + Stachyose -> Galactose + Melitose | cytosol | 3.2.1.22 | 1590_._340_._peg_._87 | -
rxn00817_c: melibiose galactohydrolase | H2O + Melibiose <-> D-Glucose + Galactose | cytosol | 3.2.1.22 | 1590_._340_._peg_._87 | -
rxn00808_c: ATP:D-galactose 1-phosphotransferase | ATP + Galactose <-> ADP + H+ + D-Galactose 1-phosphate | cytosol | 2.7.1.6 | 1590_._340_._peg_._84 | -
rxn00818_c: Raffinose galactohydrolase | H2O + Melitose -> Sucrose + Galactose | cytosol | 3.2.1.22 | 1590_._340_._peg_._87 | -
rxn00575_c: sucrose glucohydrolase | H2O + Sucrose -> D-Glucose + D-Fructose | cytosol | 3.2.1.10, 3.2.1.20, 3.2.1.48 | 1590_._340_._peg_._374 or 1590_._340_._peg_._388 or 1590_._340_._peg_._391 | -
rxn00783_c: 2-dehydro-3-deoxy-D-galactonate-6-phosphate D-glyceraldehyde-3-phosphate-lyase (pyruvate-forming) | 2-Dehydro-3-deoxy-D-galactonate 6-phosphate <-> Pyruvate + Glyceraldehyde3-phosphate | cytosol | 4.1.2.21, 4.1.2.55 | 1590_._340_._peg_._1878 | -
rxn03838_c: rxn03838 | H2O + Manninotriose -> Galactose + Melibiose | cytosol | 3.2.1.22 | 1590_._340_._peg_._87 | -

Genes: 1590_._340_._peg_._1547, 1590_._340_._peg_._1650, 1590_._340_._peg_._1368, 1590_._340_._peg_._1148, 1590_._340_._peg_._84, 1590_._340_._peg_._1377, 1590_._340_._peg_._2863, 1590_._340_._peg_._83, 1590_._340_._peg_._940, 1590_._340_._peg_._374, 1590_._340_._peg_._388, 1590_._340_._peg_._391, 1590_._340_._peg_._2385, 1590_._340_._peg_._2893, 1590_._340_._peg_._2894, 1590_._340_._peg_._138, 1590_._340_._peg_._87, 1590_._340_._peg_._129, 1590_._340_._peg_._789, 1590_._340_._peg_._82, 1590_._340_._peg_._1878